A KEGG organism pathway
Organism: Pseudomyxococcus hansupus (Prokaryotes > Bacteria > Myxococcota > Pseudomyxococcus)
Projected from a reference pathway through KEGG orthologs, so not all of it need apply to this organism.
Only part of this genome's gene assignments is listed here.

## Reaction sequence 1
1. ADP => dADP. dADP + Thioredoxin disulfide + H2O <=> Thioredoxin + ADP (R02017, EC 1.17.4.1). Catalysed by ribonucleoside-diphosphate reductase alpha chain: A176_001826, A176_004084; ribonucleoside-diphosphate reductase beta chain: A176_001825.
2. dADP <=> dATP. ATP + dADP <=> ADP + dATP (R01137, EC 2.7.4.6). Catalysed by nucleoside-diphosphate kinase: A176_003367.
3. New starting compound: GDP => dGDP. dGDP + Thioredoxin disulfide + H2O <=> GDP + Thioredoxin (R02019, EC 1.17.4.1). Catalysed by ribonucleoside-diphosphate reductase alpha chain: A176_001826, A176_004084; ribonucleoside-diphosphate reductase beta chain: A176_001825.
4. dGDP <=> dGTP. ATP + dGDP <=> ADP + dGTP (R01857, EC 2.7.4.6). Catalysed by nucleoside-diphosphate kinase: A176_003367.
5. New starting compound: CDP => dCDP. dCDP + Thioredoxin disulfide + H2O <=> Thioredoxin + CDP (R02024, EC 1.17.4.1). Catalysed by ribonucleoside-diphosphate reductase alpha chain: A176_001826, A176_004084; ribonucleoside-diphosphate reductase beta chain: A176_001825.
6. dCDP <=> dCTP. ATP + dCDP <=> ADP + dCTP (R02326, EC 2.7.4.6). Catalysed by nucleoside-diphosphate kinase: A176_003367.
7. New starting compound: UDP <=> dUDP. dUDP + Thioredoxin disulfide + H2O <=> Thioredoxin + UDP (R02018, EC 1.17.4.1). Catalysed by ribonucleoside-diphosphate reductase alpha chain: A176_001826, A176_004084; ribonucleoside-diphosphate reductase beta chain: A176_001825.
8. dUDP <=> dUTP. ATP + dUDP <=> ADP + dUTP (R02331, EC 2.7.4.6). Catalysed by nucleoside-diphosphate kinase: A176_003367.

## Reaction sequence 2
1. UDP <=> dUDP. Reaction R02018 (A176_001826, A176_004084, A176_001825), as in step 7 of reaction sequence 1.
2. dUDP <=> dUTP. Reaction R02331 (A176_003367), as in step 8 of reaction sequence 1.
3. dUTP => dUMP. dUTP + H2O <=> dUMP + Diphosphate (R02100, EC 3.6.1.23). Catalysed by dUTP diphosphatase: A176_004922.
4. dUMP => dTMP. dUMP + 5,10-Methylenetetrahydrofolate <=> Dihydrofolate + dTMP (R02101, EC 2.1.1.45). Catalysed by thymidylate synthase: A176_000953.
5. dTMP => dTDP. ATP + dTMP <=> ADP + dTDP (R02094, EC 2.7.4.9). Catalysed by dTMP kinase: A176_003518, A176_004455.
6. dTDP <=> dTTP. ATP + dTDP <=> ADP + dTTP (R02093, EC 2.7.4.6). Catalysed by nucleoside-diphosphate kinase: A176_003367.

## Reaction sequence 3
1. IMP => Xanthosine 5'-phosphate. IMP + NAD+ + H2O <=> Xanthosine 5'-phosphate + NADH + H+ (R01130, EC 1.1.1.205). Catalysed by IMP dehydrogenase: A176_003157.
2. Xanthosine 5'-phosphate => GMP. ATP + Xanthosine 5'-phosphate + Ammonia <=> AMP + Diphosphate + GMP (R01230, EC 6.3.5.2). Catalysed by GMP synthase (glutamine-hydrolysing): A176_001285, A176_003093, A176_003159. Alternatively: ATP + Xanthosine 5'-phosphate + L-Glutamine + H2O <=> AMP + Diphosphate + GMP + L-Glutamate (R01231, EC 6.3.5.2). Catalysed by GMP synthase (glutamine-hydrolysing): A176_001285, A176_003093, A176_003159.
3. GMP <=> GDP. ATP + GMP <=> ADP + GDP (R00332, EC 2.7.4.8). Catalysed by guanylate kinase: A176_002189.
4. GDP <=> GTP. ATP + GDP <=> ADP + GTP (R00330, EC 2.7.4.6). Catalysed by nucleoside-diphosphate kinase: A176_003367.

## Reaction sequence 4
1. UMP <=> UDP. ATP + UMP <=> ADP + UDP (R00158, EC 2.7.4.22). Catalysed by uridylate kinase: A176_001569.
2. UDP <=> UTP. ATP + UDP <=> ADP + UTP (R00156, EC 2.7.4.6). Catalysed by nucleoside-diphosphate kinase: A176_003367.
3. UTP => CTP. ATP + UTP + Ammonia <=> ADP + Orthophosphate + CTP (R00571, EC 6.3.4.2). Catalysed by CTP synthase: A176_005872. Alternatively: ATP + UTP + L-Glutamine + H2O <=> ADP + Orthophosphate + CTP + L-Glutamate (R00573, EC 6.3.4.2). Catalysed by CTP synthase: A176_005872.
4. CTP <=> CDP. ATP + CDP <=> ADP + CTP (R00570, EC 2.7.4.6). Catalysed by nucleoside-diphosphate kinase: A176_003367.

## Reaction sequence 5
1. IMP => N6-(1,2-Dicarboxyethyl)-AMP. GTP + IMP + L-Aspartate <=> GDP + Orthophosphate + N6-(1,2-Dicarboxyethyl)-AMP (R01135, EC 6.3.4.4). Catalysed by adenylosuccinate synthase: A176_004420.
2. N6-(1,2-Dicarboxyethyl)-AMP => AMP. N6-(1,2-Dicarboxyethyl)-AMP <=> Fumarate + AMP (R01083, EC 4.3.2.2). Catalysed by adenylosuccinate lyase: A176_004919.
3. AMP <=> ADP. ATP + AMP <=> 2 ADP (R00127, EC 2.7.4.3). Catalysed by adenylate kinase: A176_003627.
4. ADP <=> ATP. ATP + NDP <=> ADP + Nucleoside triphosphate (R00331, EC 2.7.4.6). Catalysed by nucleoside-diphosphate kinase: A176_003367.

## Reaction sequence 6 (genes listed for only part of it)
1. AMP => IMP. Reaction R00181.
2. IMP => Inosine. IMP + H2O <=> Inosine + Orthophosphate (R01126, EC 3.1.3.5). Catalysed by 5'-nucleotidase: A176_001550, A176_001586, A176_005151; 5'/3'-nucleotidase: A176_002446; 5'-nucleotidase / UDP-sugar diphosphatase: A176_001587, A176_002538, A176_004373, A176_004571, A176_004820.
3. From the substrate of step 1: AMP => Adenosine. AMP + H2O <=> Adenosine + Orthophosphate (R00183, EC 3.1.3.5). Catalysed by 5'-nucleotidase: A176_001550, A176_001586, A176_005151; 5'/3'-nucleotidase: A176_002446; 5'-nucleotidase / UDP-sugar diphosphatase: A176_001587, A176_002538, A176_004373, A176_004571, A176_004820.
4. Adenosine => Inosine. Adenosine + H2O <=> Inosine + Ammonia (R01560, EC 3.5.4.4). Catalysed by adenosine deaminase: A176_003979, A176_005463; purine-nucleoside/S-methyl-5'-thioadenosine phosphorylase / adenosine deaminase: A176_004012.
5. Inosine <=> Hypoxanthine. Inosine + Orthophosphate <=> Hypoxanthine + alpha-D-Ribose 1-phosphate (R01863, EC 2.4.2.1). Catalysed by purine-nucleoside phosphorylase: A176_004744; purine-nucleoside/S-methyl-5'-thioadenosine phosphorylase / adenosine deaminase: A176_004012.
6. Hypoxanthine => Xanthine. Hypoxanthine + NAD+ + H2O <=> Xanthine + NADH + H+ (R01768, EC 1.17.1.4). Catalysed by xanthine dehydrogenase large subunit: A176_003870.
7. Xanthine => Urate. Xanthine + NAD+ + H2O <=> Urate + NADH + H+ (R02103, EC 1.17.1.4). Catalysed by xanthine dehydrogenase large subunit: A176_003870.

## Reaction sequence 7 (genes listed for only part of it)
1. GMP => Guanosine. GMP + H2O <=> Guanosine + Orthophosphate (R01227, EC 3.1.3.5). Catalysed by 5'-nucleotidase: A176_001550, A176_001586, A176_005151; 5'/3'-nucleotidase: A176_002446; 5'-nucleotidase / UDP-sugar diphosphatase: A176_001587, A176_002538, A176_004373, A176_004571, A176_004820.
2. Guanosine <=> Guanine. Guanosine + Orthophosphate <=> Guanine + alpha-D-Ribose 1-phosphate (R02147, EC 2.4.2.1). Catalysed by purine-nucleoside phosphorylase: A176_004744; purine-nucleoside/S-methyl-5'-thioadenosine phosphorylase / adenosine deaminase: A176_004012.
3. Guanine => Xanthine. Reaction R01676.
4. Xanthine => Urate. Reaction R02103 (A176_003870), as in step 7 of reaction sequence 6.

## Further reactions
Adenine <=> AMP. AMP + Diphosphate <=> Adenine + 5-Phospho-alpha-D-ribose 1-diphosphate (R00190, EC 2.4.2.7). Catalysed by adenine phosphoribosyltransferase: A176_001559.
Hypoxanthine => IMP. IMP + Diphosphate <=> Hypoxanthine + 5-Phospho-alpha-D-ribose 1-diphosphate (R01132, EC 2.4.2.8). Catalysed by hypoxanthine phosphoribosyltransferase: A176_001816.
dGTP => Deoxyguanosine. dGTP + H2O <=> Deoxyguanosine + Triphosphate (R01856, EC 3.1.5.1). Catalysed by dGTPase: A176_001708.
dGMP => Deoxyguanosine. dGMP + H2O <=> Deoxyguanosine + Orthophosphate (R01968, EC 3.1.3.5). Catalysed by 5'-nucleotidase: A176_001550, A176_001586, A176_005151; 5'/3'-nucleotidase: A176_002446; 5'-nucleotidase / UDP-sugar diphosphatase: A176_001587, A176_002538, A176_004373, A176_004571, A176_004820.
Deoxyguanosine <=> Guanine. Deoxyguanosine + Orthophosphate <=> Guanine + 2-Deoxy-D-ribose 1-phosphate (R01969, EC 2.4.2.1). Catalysed by purine-nucleoside phosphorylase: A176_004744.
Guanine => GMP. GMP + Diphosphate <=> Guanine + 5-Phospho-alpha-D-ribose 1-diphosphate (R01229, EC 2.4.2.8). Catalysed by hypoxanthine phosphoribosyltransferase: A176_001816.
dGMP <=> dGDP. ATP + dGMP <=> ADP + dGDP (R02090, EC 2.7.4.8). Catalysed by guanylate kinase: A176_002189.
Uracil => UMP. UMP + Diphosphate <=> Uracil + 5-Phospho-alpha-D-ribose 1-diphosphate (R00966, EC 2.4.2.9). Catalysed by uracil phosphoribosyltransferase: A176_001815, A176_006892.
UMP => Uridine. UMP + H2O <=> Uridine + Orthophosphate (R00963, EC 3.1.3.5). Catalysed by 5'-nucleotidase: A176_001550, A176_001586, A176_005151; 5'/3'-nucleotidase: A176_002446; 5'-nucleotidase / UDP-sugar diphosphatase: A176_001587, A176_002538, A176_004373, A176_004571, A176_004820.
Uridine => UMP. ATP + Uridine <=> ADP + UMP (R00964, EC 2.7.1.48). Catalysed by uridine kinase: A176_002745.
Uridine => UMP. GTP + Uridine <=> GDP + UMP (R00968, EC 2.7.1.48). Catalysed by uridine kinase: A176_002745.
Uridine <=> Uracil. Uridine + Orthophosphate <=> Uracil + alpha-D-Ribose 1-phosphate (R01876, EC 2.4.2.2). Catalysed by pyrimidine-nucleoside phosphorylase: A176_001202.
CMP => Cytidine. CMP + H2O <=> Cytidine + Orthophosphate (R00511, EC 3.1.3.5). Catalysed by 5'-nucleotidase: A176_001550, A176_001586, A176_005151; 5'/3'-nucleotidase: A176_002446; 5'-nucleotidase / UDP-sugar diphosphatase: A176_001587, A176_002538, A176_004373, A176_004571, A176_004820.
Cytidine => CMP. ATP + Cytidine <=> ADP + CMP (R00513, EC 2.7.1.48). Catalysed by uridine kinase: A176_002745.
CMP <=> CDP. ATP + CMP <=> ADP + CDP (R00512, EC 2.7.4.25). Catalysed by CMP/dCMP kinase: A176_002871.
Cytidine => CMP. GTP + Cytidine <=> GDP + CMP (R00517, EC 2.7.1.48). Catalysed by uridine kinase: A176_002745.
Cytidine => Uridine. Cytidine + H2O <=> Uridine + Ammonia (R01878, EC 3.5.4.5). Catalysed by cytidine deaminase: A176_001206.
Cytidine <=> Cytosine. Cytidine + Orthophosphate <=> Cytosine + alpha-D-Ribose 1-phosphate (R02296, EC 2.4.2.2). Catalysed by pyrimidine-nucleoside phosphorylase: A176_001202.
dCMP => dUMP. dCMP + H2O <=> dUMP + Ammonia (R01663, EC 3.5.4.12). Catalysed by dCMP deaminase: A176_002862.
dUMP => dUDP. ATP + dUMP <=> ADP + dUDP (R02098, EC 2.7.4.9). Catalysed by dTMP kinase: A176_003518, A176_004455.
dUMP => Deoxyuridine. dUMP + H2O <=> Deoxyuridine + Orthophosphate (R02102, EC 3.1.3.5). Catalysed by 5'-nucleotidase: A176_001550, A176_001586, A176_005151; 5'/3'-nucleotidase: A176_002446; 5'-nucleotidase / UDP-sugar diphosphatase: A176_001587, A176_002538, A176_004373, A176_004571, A176_004820.
Deoxyuridine => dUMP. ATP + Deoxyuridine <=> ADP + dUMP (R02099, EC 2.7.1.21). Catalysed by thymidine kinase: A176_001814.
dCMP => Deoxycytidine. dCMP + H2O <=> Deoxycytidine + Orthophosphate (R01664, EC 3.1.3.5). Catalysed by 5'-nucleotidase: A176_001550, A176_001586, A176_005151; 5'/3'-nucleotidase: A176_002446; 5'-nucleotidase / UDP-sugar diphosphatase: A176_001587, A176_002538, A176_004373, A176_004571, A176_004820.
Deoxycytidine => dCMP. ATP + Deoxycytidine <=> ADP + dCMP (R01666, EC 2.7.1.74). Catalysed by deoxyadenosine/deoxycytidine kinase: A176_003616, A176_004446.
dCMP <=> dCDP. ATP + dCMP <=> ADP + dCDP (R01665, EC 2.7.4.25). Catalysed by CMP/dCMP kinase: A176_002871.
Deoxycytidine => Deoxyuridine. Deoxycytidine + H2O <=> Deoxyuridine + Ammonia (R02485, EC 3.5.4.5). Catalysed by cytidine deaminase: A176_001206.
dTMP => Thymidine. dTMP + H2O <=> Thymidine + Orthophosphate (R01569, EC 3.1.3.5). Catalysed by 5'-nucleotidase: A176_001550, A176_001586, A176_005151; 5'/3'-nucleotidase: A176_002446; 5'-nucleotidase / UDP-sugar diphosphatase: A176_001587, A176_002538, A176_004373, A176_004571, A176_004820.
Thymidine => dTMP. ATP + Thymidine <=> ADP + dTMP (R01567, EC 2.7.1.21). Catalysed by thymidine kinase: A176_001814.
Thymidine <=> Thymine. Thymidine + Orthophosphate <=> Thymine + 2-Deoxy-D-ribose 1-phosphate (R01570, EC 2.4.2.2). Catalysed by pyrimidine-nucleoside phosphorylase: A176_001202.
dTTP => dTMP. dTTP + H2O <=> dTMP + Diphosphate (R11323, EC 3.6.1.9, 3.6.1.-). Catalysed by nucleoside triphosphate diphosphatase: A176_002151; nucleoside triphosphate pyrophosphatase: A176_004392, A176_005006.
Adenosine <=> Adenine. Adenosine + Orthophosphate <=> Adenine + alpha-D-Ribose 1-phosphate (R01561, EC 2.4.2.1). Catalysed by purine-nucleoside phosphorylase: A176_004744; purine-nucleoside/S-methyl-5'-thioadenosine phosphorylase / adenosine deaminase: A176_004012.
Xanthine => Xanthosine 5'-phosphate. Xanthosine 5'-phosphate + Diphosphate <=> Xanthine + 5-Phospho-alpha-D-ribose 1-diphosphate (R02142, EC 2.4.2.8). Catalysed by hypoxanthine phosphoribosyltransferase: A176_001816.
Xanthosine 5'-phosphate => Xanthosine. Xanthosine 5'-phosphate + H2O <=> Xanthosine + Orthophosphate (R02719, EC 3.1.3.5). Catalysed by 5'-nucleotidase: A176_001550, A176_001586, A176_005151; 5'/3'-nucleotidase: A176_002446; 5'-nucleotidase / UDP-sugar diphosphatase: A176_001587, A176_002538, A176_004373, A176_004571, A176_004820.
Xanthosine <=> Xanthine. Xanthosine + Orthophosphate <=> Xanthine + alpha-D-Ribose 1-phosphate (R02297, EC 2.4.2.1). Catalysed by purine-nucleoside phosphorylase: A176_004744.
ATP => AMP. ATP + H2O <=> AMP + Diphosphate (R00087, EC 3.6.1.9). Catalysed by nucleoside triphosphate diphosphatase: A176_002151.
GTP => GMP. GTP + H2O <=> GMP + Diphosphate (R00426, EC 3.6.1.9). Catalysed by nucleoside triphosphate diphosphatase: A176_002151.
UTP => UMP. UTP + H2O <=> UMP + Diphosphate (R00662, EC 3.6.1.9, 3.6.1.-). Catalysed by nucleoside triphosphate diphosphatase: A176_002151; nucleoside triphosphate pyrophosphatase: A176_004392, A176_005006.
CTP => CMP. CTP + H2O <=> CMP + Diphosphate (R00515, EC 3.6.1.9, 3.6.1.-). Catalysed by nucleoside triphosphate diphosphatase: A176_002151; nucleoside triphosphate pyrophosphatase: A176_004392, A176_005006.
XTP => Xanthosine 5'-phosphate. XTP + H2O <=> Xanthosine 5'-phosphate + Diphosphate (R02720, EC 3.6.1.66). Catalysed by XTP/dITP diphosphohydrolase: A176_004988.
dIDP <=> dITP. ATP + dIDP <=> ADP + dITP (R03530, EC 2.7.4.6). Catalysed by nucleoside-diphosphate kinase: A176_003367.
dITP => 2'-Deoxyinosine 5'-phosphate. dITP + H2O <=> 2'-Deoxyinosine 5'-phosphate + Diphosphate (R03531, EC 3.6.1.66). Catalysed by XTP/dITP diphosphohydrolase: A176_004988.
2'-Deoxyinosine 5'-phosphate => Deoxyinosine. 2'-Deoxyinosine 5'-phosphate + H2O <=> Deoxyinosine + Orthophosphate (R12958, EC 3.1.3.5). Catalysed by 5'-nucleotidase: A176_001550, A176_001586, A176_005151; 5'/3'-nucleotidase: A176_002446; 5'-nucleotidase / UDP-sugar diphosphatase: A176_001587, A176_002538, A176_004373, A176_004571, A176_004820.
Deoxyinosine <=> Hypoxanthine. Deoxyinosine + Orthophosphate <=> Hypoxanthine + 2-Deoxy-D-ribose 1-phosphate (R02748, EC 2.4.2.1). Catalysed by purine-nucleoside phosphorylase: A176_004744.
IDP <=> ITP. ATP + IDP <=> ADP + ITP (R00722, EC 2.7.4.6). Catalysed by nucleoside-diphosphate kinase: A176_003367.
dAMP <=> dADP. ATP + dAMP <=> ADP + dADP (R01547, EC 2.7.4.3). Catalysed by adenylate kinase: A176_003627.
dAMP => Deoxyadenosine. dAMP + H2O <=> Deoxyadenosine + Orthophosphate (R02088, EC 3.1.3.5). Catalysed by 5'-nucleotidase: A176_001550, A176_001586, A176_005151; 5'/3'-nucleotidase: A176_002446; 5'-nucleotidase / UDP-sugar diphosphatase: A176_001587, A176_002538, A176_004373, A176_004571, A176_004820.
Deoxyadenosine => dAMP. ATP + Deoxyadenosine <=> ADP + dAMP (R02089, EC 2.7.1.76). Catalysed by deoxyadenosine/deoxycytidine kinase: A176_003616, A176_004446.
Deoxyadenosine => Deoxyinosine. Deoxyadenosine + H2O <=> Deoxyinosine + Ammonia (R02556, EC 3.5.4.4). Catalysed by adenosine deaminase: A176_003979, A176_005463.
Deoxyadenosine <=> Adenine. Deoxyadenosine + Orthophosphate <=> Adenine + 2-Deoxy-D-ribose 1-phosphate (R02557, EC 2.4.2.1). Catalysed by purine-nucleoside phosphorylase: A176_004744.

This pathway is Nucleotide metabolism - Pseudomyxococcus hansupus.
KEGG pathway mym01232
Class: Pathway map

## Modules complete in this genome
Adenine ribonucleotide biosynthesis, IMP => ADP,ATP (M00049)
Guanine ribonucleotide biosynthesis, IMP => GDP,GTP (M00050)
Pyrimidine ribonucleotide biosynthesis, UMP => UDP/UTP,CDP/CTP (M00052)
Deoxyribonucleotide biosynthesis, ADP/GDP/CDP/UDP => dATP/dGTP/dCTP/dUTP (M00053)
Pyrimidine deoxyribonucleotide biosynthesis, UDP => dTTP (M00938)
